Steroid degradation in Desulfobulbus propionicus (strain ATCC 33891 / DSM 2032 / 1pr3)
Subsystem of Path2Models BMID000000141534, a genome-scale metabolic model of Desulfobulbus propionicus (strain ATCC 33891 / DSM 2032 / 1pr3). It holds 6 reactions.
The model assigns no subsystems; reactions are grouped by the KEGG pathway of their KEGG reaction, so a group may be only a fragment of its pathway. Arrows are two-way because the pipeline did not curate directions.

reaction | equation | compartment | EC | gene rule | PMID
MNXR61251_i: 4,5:9,10-diseco-3-hydroxy-5,9,17-trioxoandrosta-1(10),2-diene-4-oate hydrolase ( (2Z,4Z)-2-hydroxyhexa-2,4-dienoate-forming) | H2O + 3-Hydroxy-5,9,17-trioxo-4,5:9,10-disecoandrosta-1(10),2-dien-4-oate ⇌ H(+) + 2-Hydroxy-cis-hex-2,4-dienoate + 9,17-dioxo-1,2,3,4,10,19-hexanorandrostan-5-oate | intracellular | 3.7.1.17 | - | -
MNXR56775_i: 3,4-Dihydroxy-9,10-secoandrosta-1,3,5(10)-triene-9,17-dione:oxygen 4,5-oxidoreductase (decyclizing) | H(+) + 3-Hydroxy-5,9,17-trioxo-4,5:9,10-disecoandrosta-1(10),2-dien-4-oate ⇌ 3,4-dihydroxy-9,10-secoandrosta-1,3,5(10)-triene-9,17-dione + dioxygen | intracellular | 1.13.11.25 | - | -
MNXR61233_i: 3-hydroxy-9,10-secoandrosta-1,3,5(10)-triene-9,17-dione,FMNH2:oxygen oxidoreductase | H(+) + H2O + 3,4-dihydroxy-9,10-secoandrosta-1,3,5(10)-triene-9,17-dione + flavin mononucleotide ⇌ FMNH2 + dioxygen + 3-hydroxy-9,10-secoandrosta-1,3,5(10)-triene-9,17-dione | intracellular | 1.14.14.12 | - | -
MNXR19078_i: R09885 | 3-hydroxy-9,10-secoandrosta-1,3,5(10)-triene-9,17-dione ⇌ 9alpha-hydroxyandrosta-1,4-diene-3,17-dione | intracellular | - | - | -
MNXR19062_i: androsta-1,4-diene-3,17-dione,NADH:oxygen oxidoreductase (9alpha-hydroxylating) | H2O + 9alpha-hydroxyandrosta-1,4-diene-3,17-dione + NAD(+) ⇌ H(+) + NADH(2-) + androsta-1,4-diene-3,17-dione + dioxygen | intracellular | 1.14.13.142 | - | -
MNXR58216_i: androstenedione:acceptor Delta1-oxidoreductase | androstenedione + an oxidized electron acceptor ⇌ AH2 + androsta-1,4-diene-3,17-dione | intracellular | 1.3.99.4 | - | -